Synechocystis sp. PCC 6803_GCF_001318385.1.seed (wupeng1998/PEAR): Purine metabolism
Organism: Synechocystis sp. PCC 6803
52 reactions and 54 genes.
The model file names no subsystems; reactions are grouped by the subsystem or pathway that their identifiers have in BiGG, VMH, KEGG or MetaCyc, so a group may be only a fragment of its pathway.

reaction | equation | compartment | EC | gene rule | PMID
guanosine-3',5'-bis(diphosphate) 3'-diphosphohydrolase | H2O + Guanosine 3',5'-bis(diphosphate) => PPi + GDP | cytosol | 3.1.7.2 | WP_010871455.1 or WP_010872703.1 | -
ATP:AMP phosphotransferase | ATP + AMP + H+ <=> 2 ADP | cytosol | 2.7.4.3 | WP_197525960.1 or WP_010871271.1 | -
ATP:GDP phosphotransferase | ATP + GDP <=> ADP + GTP | cytosol | 2.7.4.6 | WP_010873220.1 | -
Adenosine 5'-monophosphate phosphohydrolase | H2O + AMP => Phosphate + Adenosine | cytosol | 3.1.3.5 | WP_010874308.1 or WP_010872110.1 or WP_010873900.1 | -
ATP:adenosine 5'-phosphotransferase | ATP + Adenosine => ADP + AMP + H+ | cytosol | 2.7.1.20, 2.7.1.74 | - | -
IMP:L-aspartate ligase (GDP-forming) | GTP + L-Aspartate + IMP => Phosphate + GDP + 2 H+ + Adenylosuccinate | cytosol | 6.3.4.4 | WP_010871948.1 | -
N6-(1,2-dicarboxyethyl)AMP AMP-lyase (fumarate-forming) | Adenylosuccinate <=> AMP + Fumarate | cytosol | 4.3.2.2 | WP_010873104.1 or WP_010873104.1 | -
1-(5'-Phosphoribosyl)-5-amino-4-(N-succinocarboxamide)-imidazole AMP-lyase | SAICAR <=> H+ + Fumarate + AICAR | cytosol | 4.3.2.2 | WP_010873104.1 | -
1-(5'-Phosphoribosyl)-5-amino-4-imidazolecarboxamide:pyrophosphate phosphoribosyltransferase | PPi + H+ + AICAR <=> PRPP + 5-Amino-4-imidazolecarboxyamide | cytosol | 2.4.2.7 | WP_010872626.1 | -
AMP:diphosphate phospho-D-ribosyltransferase | PRPP + Adenine => PPi + AMP + H+ | cytosol | 2.4.2.7, 2.4.2.8 | WP_010872626.1 | -
5-phosphoribosylamine:diphosphate phospho-alpha-D-ribosyltransferase (glutamate-amidating) | H2O + L-Glutamine + PRPP => PPi + L-Glutamate + H+ + 5-Phosphoribosylamine | cytosol | 2.4.2.14 | WP_010873361.1 | -
5-Phospho-D-ribosylamine:glycine ligase (ADP-forming) | ATP + Glycine + 5-Phosphoribosylamine => ADP + Phosphate + H+ + GAR | cytosol | 6.3.4.13 | WP_010872946.1 | -
10-Formyltetrahydrofolate:5'-phosphoribosylglycinamide formyltransferase | 10-Formyltetrahydrofolate + GAR <=> H+ + Tetrahydrofolate + N-Formyl-GAR | cytosol | 2.1.2.2 | WP_010873539.1 | -
10-Formyltetrahydrofolate:5'-phosphoribosyl-5-amino-4-imidazolecarboxamide formyltransferase | 10-Formyltetrahydrofolate + AICAR <=> Tetrahydrofolate + FAICAR | cytosol | 2.1.2.3 | WP_014407167.1 | -
IMP 1,2-hydrolase (decyclizing) | H2O + IMP <=> FAICAR | cytosol | 2.1.2.3, 3.5.4.10 | WP_014407167.1 | -
5'-Phosphoribosylformylglycinamide:L-glutamine amido-ligase (ADP-forming) | H2O + ATP + L-Glutamine + N-Formyl-GAR => ADP + Phosphate + L-Glutamate + H+ + 5'-Phosphoribosylformylglycinamidine | cytosol | 6.3.5.3 | WP_010871274.1 and WP_010873827.1 and WP_010873826.1 | -
2-(Formamido)-N1-(5-phosphoribosyl)acetamidine cyclo-ligase (ADP-forming) | ATP + 5'-Phosphoribosylformylglycinamidine => ADP + Phosphate + H+ + AIR | cytosol | 6.3.3.1 | WP_010873749.1 | -
5-amino-1-(5-phospho-D-ribosyl)imidazole:carbon-dioxide ligase (ADP-forming) | ATP + H2CO3 + AIR => ADP + Phosphate + H+ + 5-phosphoribosyl-5-carboxyaminoimidazole | cytosol | 6.3.4.18 | WP_010874324.1 | -
5-carboxyamino-1-(5-phospho-D-ribosyl)imidazole carboxymutase | 5-phosphoribosyl-5-carboxyaminoimidazole <=> 5'-Phosphoribosyl-4-carboxy-5-aminoimidazole | cytosol | 5.4.99.18 | WP_010874072.1 | -
1-(5-Phosphoribosyl)-5-amino-4-carboxyimidazole:L-aspartate ligase (ADP-forming) | ATP + L-Aspartate + 5'-Phosphoribosyl-4-carboxy-5-aminoimidazole => ADP + Phosphate + H+ + SAICAR | cytosol | 6.3.2.6 | WP_010872141.1 | -
Inosine 5'-monophosphate phosphohydrolase | H2O + IMP => Phosphate + Inosine | cytosol | 3.1.3.5, 3.1.3.99 | WP_010874308.1 or WP_010872110.1 or WP_010873900.1 or WP_010874262.1 | -
ATP:IDP phosphotransferase | ATP + IDP <=> ADP + ITP | cytosol | 2.7.4.6 | WP_010873220.1 | -
ADPribose ribophosphohydrolase | H2O + ADPribose => AMP + 2 H+ + ribose-5-phosphate | cytosol | 3.6.1.-, 3.6.1.13, 3.6.1.21 | WP_020862308.1 or WP_010871276.1 or WP_010871914.1 or WP_010873695.1 or WP_010873920.1 | -
2'-Deoxyadenosine 5'-diphosphate:oxidized-thioredoxin 2'-oxidoreductase | ADP + trdrd => H2O + dADP + trdox | cytosol | 1.17.4.1 | WP_010874332.1 or WP_010872954.1 | -
ATP:dAMP phosphotransferase | ATP + H+ + dAMP <=> ADP + dADP | cytosol | 2.7.4.11, 2.7.4.3 | WP_197525960.1 or WP_010871271.1 | -
dATP:pyruvate 2-O-phosphotransferase | Pyruvate + dATP <=> Phosphoenolpyruvate + H+ + dADP | cytosol | 2.7.1.40 | WP_010872204.1 or WP_010873849.1 | -
dGTP:pyruvate 2-O-phosphotransferase | Pyruvate + dGTP <=> Phosphoenolpyruvate + H+ + dGDP | cytosol | 2.7.1.40 | WP_010872204.1 or WP_010873849.1 | -
ATP:(d)GMP phosphotransferase | ATP + H+ + dGMP <=> ADP + dGDP | cytosol | 2.7.4.12, 2.7.4.8 | WP_010871278.1 | -
ATP:dGDP phosphotransferase | ATP + dGDP <=> ADP + dGTP | cytosol | 2.7.4.6 | WP_010873220.1 | -
2'-Deoxyguanosine 5'-triphosphate diphosphohydrolase | H2O + dGTP => PPi + 2 H+ + dGMP | cytosol | 3.6.1.-, 3.6.1.19 | WP_010871671.1 | -
2'-Deoxyguanosine 5'-monophosphate phosphohydrolase | H2O + dGMP => Phosphate + Deoxyguanosine | cytosol | 3.1.3.5 | WP_010874308.1 or WP_010872110.1 or WP_010874262.1 or WP_010873900.1 | -
ATP:dADP phosphotransferase | ATP + dADP <=> ADP + dATP | cytosol | 2.7.4.6 | WP_010873220.1 | -
ATP:sulfate adenylyltransferase | ATP + Sulfate => PPi + APS | cytosol | 2.7.7.4 | WP_010872955.1 | -
ATP:adenylylsulfate 3'-phosphotransferase | ATP + APS => ADP + 3-phosphoadenylylsulfate + H+ | cytosol | 2.7.1.25 | WP_010871586.1 | -
GTP:pyruvate 2-O-phosphotransferase | Pyruvate + GTP => GDP + Phosphoenolpyruvate + H+ | cytosol | 2.7.1.40 | WP_010872204.1 or WP_010873849.1 | -
ATP:GTP 3'-diphosphotransferase | ATP + GTP => AMP + 2 H+ + Guanosine 5'-triphosphate,3'-diphosphate | cytosol | 2.7.6.5 | WP_010872703.1 | -
ATP diphosphate-lyase (cyclizing; 3',5'-cyclic-AMP-forming) | ATP => PPi + H+ + cAMP | cytosol | 4.6.1.1 | WP_010872509.1 or WP_010871597.1 or WP_010872455.1 | -
Urea amidohydrolase | H2O + 2 H+ + Urea => CO2 + 2 NH3 | cytosol | 3.5.1.5 | (WP_010871711.1 and WP_010873106.1 and WP_010872479.1) or (WP_010871601.1 and WP_014407074.1 and WP_010871987.1 and WP_010872132.1) | -
IMP:NAD+ oxidoreductase | H2O + NAD + IMP <=> NADH + H+ + XMP | cytosol | 1.1.1.205 | WP_010872539.1 | -
Xanthosine-5'-phosphate:L-glutamine amido-ligase (AMP-forming) | H2O + ATP + L-Glutamine + XMP => PPi + AMP + L-Glutamate + 3 H+ + GMP | cytosol | 6.3.5.2 | WP_010873437.1 or WP_010873437.1 | -
Guanosine 5'-monophosphate phosphohydrolase | H2O + GMP => Phosphate + Guanosine | cytosol | 3.1.3.5 | WP_010874308.1 or WP_010872110.1 or WP_010874262.1 or WP_010873900.1 | -
ATP:GMP phosphotransferase | ATP + H+ + GMP <=> ADP + GDP | cytosol | 2.7.4.8 | WP_010871278.1 | -
Xanthosine 5'-phosphate phosphohydrolase | H2O + XMP => Phosphate + Xanthosine | cytosol | 3.1.3.5 | WP_010874308.1 or WP_010872110.1 or WP_010874262.1 or WP_010873900.1 | -
GTP phosphohydrolase (vesicle-releasing) | H2O + GTP => Phosphate + GDP + H+ | cytosol | 3.6.1.15, 3.6.1.5, 3.6.5.1 | WP_010874081.1 | -
2'-Deoxyadenosine 5'-monophosphate phosphohydrolase | H2O + dAMP => Phosphate + Deoxyadenosine | cytosol | 3.1.3.5 | WP_010874308.1 or WP_010872110.1 or WP_010874262.1 or WP_010873900.1 | -
GTP diphosphohydrolase (diphosphate-forming) | H2O + GTP => PPi + 2 H+ + GMP | cytosol | 3.6.1.19, 3.6.1.8 | WP_010871671.1 | -
2'-Deoxyguanosine 5'-diphosphate:oxidized-thioredoxin 2'-oxidoreductase | GDP + trdrd => H2O + dGDP + trdox | cytosol | 1.17.4.1 | WP_010874332.1 or WP_010872954.1 or WP_010873464.1 or WP_010873851.1 or WP_010871920.1 | -
ATP:carbamate phosphotransferase | ATP + CO2 + NH3 <=> ADP + 2 H+ + Carbamoylphosphate | cytosol | 2.7.2.2 | WP_010874333.1 | -
ATP diphosphohydrolase (diphosphate-forming) | H2O + ATP => PPi + AMP + 2 H+ | cytosol | 3.6.1.8 | WP_010871671.1 | -
Guanine aminohydrolase | H2O + H+ + Guanine => NH3 + XAN | cytosol | 3.5.4.3 | WP_010873527.1 | -
ATP:dIDP phosphotransferase | ATP + dIDP <=> ADP + dITP | cytosol | 2.7.4.6 | WP_010873220.1 | -
rxn04457 | 5-Hydroxy-2-oxo-4-ureido-2,5-dihydro-1H-imidazole-5-carboxylate => CO2 + (R)-Allantoin | cytosol | - | - | -